One subsystem of GCF_964252475.1 (pascalaldo/bigg_models_data), a genome-scale metabolic model of an organism or community that the file does not name: 3 reactions and 3 genes.
The model file names no subsystems; reactions are grouped by the subsystem or pathway that their identifiers have in BiGG, VMH, KEGG or MetaCyc, so a group may be only a fragment of its pathway.

- H2O + 1D-myo-Inositol 1-phosphate => Myo-Inositol + Phosphate in the cytosol. Myo-inositol 1-phosphatase, encoded by CLOINNGCF_964252475_06345.
- N-Acetyl-D-glucosamine 1-phosphate + UTP + H+ => Diphosphate + UDP-N-acetyl-D-glucosamine in the cytosol. UDP-N-acetylglucosamine diphosphorylase, encoded by CLOINNGCF_964252475_20185.
- Phosphoenolpyruvate + UDP-N-acetyl-D-glucosamine => Phosphate + UDP-N-acetyl-3-O-(1-carboxyvinyl)-D-glucosamine in the cytosol. UDP-N-acetylglucosamine 1-carboxyvinyltransferase, encoded by CLOINNGCF_964252475_21300.

Subsystem: Cell Wall/Membrane/Envelope Metabolism